A KEGG organism pathway
Organism: Lysinibacillus sp. SGAir0095 (Prokaryotes > Bacteria > Bacilli > Lysinibacillus)
The steps and any description are KEGG's general ones. This genome's genes are matched to them by orthology.

## Genes
- C1N55_18155: Ku protein [K10979]
- ligD (C1N55_18160): DNA ligase D [K01971; EC 6.5.1.1]

The pathway described above: Non-homologous end-joining - Lysinibacillus sp. SGAir0095
KEGG pathway lyg03450
Class: Genetic Information Processing > Replication and repair
